Glutamate metabolism in Romboutsia nov ERR1022465
Subsystem of AGORA2 Romboutsia nov ERR1022465, a genome-scale metabolic model of Romboutsia nov ERR1022465, version 2.01. It holds 6 reactions and 13 genes.

reaction | equation | compartment | EC | gene rule | PMID
glutamate racemase | D-Glutamate <=> L-glutamate | cytosol | 5.1.1.3 | ERR1022465.contigs.RAST.CDS.1513 | -
Glutamine Synthetase | ATP + L-glutamate + Ammonium => ADP + L-glutamine + H+ + phosphate | cytosol | 6.3.1.2 | ERR1022465.contigs.RAST.CDS.747 | -
glutaminase | L-glutamine + H2O => L-glutamate + Ammonium | cytosol | 1.4.1.13, 1.4.7.1, 3.5.1.2, 3.5.1.38, 4.3.3.6, 6.3.4.2, 6.3.5.2, 6.3.5.4, 6.3.5.5 | ERR1022465.contigs.RAST.CDS.1928 or ERR1022465.contigs.RAST.CDS.3000 | -
Glutamate Decarboxylase | L-glutamate + H+ => 4-Aminobutanoate + CO2 | cytosol | 4.1.1.15 | ERR1022465.contigs.RAST.CDS.1349 or ERR1022465.contigs.RAST.CDS.107 or ERR1022465.contigs.RAST.CDS.1347 or ERR1022465.contigs.RAST.CDS.57 or ERR1022465.contigs.RAST.CDS.1180 or ERR1022465.contigs.RAST.CDS.105 | -
glutamate dehydrogenase (NAD) | L-glutamate + H2O + NAD+ => 2-Oxoglutarate + H+ + NADH + Ammonium | cytosol | 1.4.1.4 | ERR1022465.contigs.RAST.CDS.612 | -
L-Glutamate:NADP+ oxidoreductase (transaminating) | 2 L-glutamate + NADP+ <=> 2-Oxoglutarate + L-glutamine + H+ + NADPH | cytosol | 1.4.1.13 | ERR1022465.contigs.RAST.CDS.760 and ERR1022465.contigs.RAST.CDS.2223 | -

Genes: ERR1022465.contigs.RAST.CDS.747, ERR1022465.contigs.RAST.CDS.1349, ERR1022465.contigs.RAST.CDS.107, ERR1022465.contigs.RAST.CDS.1347, ERR1022465.contigs.RAST.CDS.57, ERR1022465.contigs.RAST.CDS.1180, ERR1022465.contigs.RAST.CDS.105, ERR1022465.contigs.RAST.CDS.612, ERR1022465.contigs.RAST.CDS.1928, ERR1022465.contigs.RAST.CDS.3000, ERR1022465.contigs.RAST.CDS.760, ERR1022465.contigs.RAST.CDS.2223, ERR1022465.contigs.RAST.CDS.1513